Oxidative Phosphorylation in an organism or community that the file does not name (part 2 of 7)
Subsystem of H_sapiens_RECON1 (ankueken/SCC), a genome-scale metabolic model of an organism or community that the file does not name. It holds 18 reactions and 117 genes.

(continued) and 10476_AT2 and 521_AT1 and 10632_AT1 and 522_AT5 and 9551_AT2) or (4905_AT1 and 9551_AT1 and 515_AT3 and 10476_AT2 and 522_AT1 and 516_AT2 and 521_AT1 and 10632_AT1) or (4905_AT1 and 9551_AT1 and 10476_AT2 and 522_AT1 and 521_AT1 and 515_AT1 and 10632_AT1 and 518_AT2) or (4905_AT1 and 9551_AT1 and 515_AT3 and 521_AT1 and 518_AT1 and 10632_AT1 and 10476_AT1 and 522_AT4) or (4905_AT1 and 515_AT3 and 521_AT1 and 10632_AT1 and 10476_AT1 and 517_AT2 and 9551_AT3 and 522_AT5) or (4905_AT1 and 9551_AT1 and 516_AT2 and 521_AT1 and 515_AT1 and 10632_AT1 and 10476_AT1 and 522_AT5) or (4905_AT1 and 9551_AT1 and 515_AT3 and 521_AT1 and 10632_AT1 and 10476_AT1 and 518_AT2 and 522_AT3) or (518_AT3 and 4905_AT1 and 522_AT1 and 521_AT1 and 515_AT1 and 10632_AT1 and 10476_AT1 and 9551_AT2) or (518_AT3 and 4905_AT1 and 9551_AT1 and 515_AT3 and 521_AT1 and 10632_AT1 and 10476_AT1 and 522_AT4) or (517_AT1 and 4905_AT1 and 9551_AT1 and 522_AT1 and 521_AT1 and 515_AT1 and 10632_AT1 and 10476_AT1) or (518_AT3 and 4905_AT1 and 515_AT3 and 10476_AT2 and 522_AT1 and 521_AT1 and 10632_AT1 and 9551_AT3) or (518_AT3 and 4905_AT1 and 515_AT2 and 10476_AT2 and 521_AT1 and 10632_AT1 and 9551_AT3 and 522_AT4) or (4905_AT1 and 9551_AT1 and 515_AT2 and 10476_AT2 and 521_AT1 and 10632_AT1 and 517_AT2 and 522_AT4) or (4905_AT1 and 515_AT3 and 10476_AT2 and 522_AT1 and 521_AT1 and 518_AT1 and 10632_AT1 and 9551_AT2) or (4905_AT1 and 9551_AT1 and 515_AT2 and 522_AT1 and 521_AT1 and 518_AT1 and 10632_AT1 and 10476_AT1) or (517_AT1 and 4905_AT1 and 521_AT1 and 515_AT1 and 10632_AT1 and 10476_AT1 and 9551_AT3 and 522_AT5) or (4905_AT1 and 515_AT3 and 521_AT1 and 518_AT1 and 10632_AT1 and 10476_AT1 and 9551_AT3 and 522_AT4) or (4905_AT1 and 9551_AT1 and 515_AT2 and 10476_AT2 and 522_AT1 and 516_AT2 and 521_AT1 and 10632_AT1) or (517_AT1 and 4905_AT1 and 515_AT3 and 10476_AT2 and 522_AT1 and 521_AT1 and 10632_AT1 and 9551_AT2) or (4905_AT1 and 521_AT1 and 515_AT1 and 10632_AT1 and 10476_AT1 and 517_AT2 and 522_AT5 and 9551_AT2) or (4905_AT1 and 516_AT1 and 515_AT2 and 521_AT1 and 10632_AT1 and 10476_AT1 and 9551_AT2 and 522_AT3) or (517_AT1 and 4905_AT1 and 515_AT2 and 521_AT1 and 10632_AT1 and 10476_AT1 and 522_AT4 and 9551_AT2) or (4905_AT1 and 9551_AT1 and 515_AT3 and 10476_AT2 and 521_AT1 and 10632_AT1 and 517_AT2 and 522_AT4) or (518_AT3 and 4905_AT1 and 522_AT2 and 10476_AT2 and 521_AT1 and 515_AT1 and 10632_AT1 and 9551_AT3) or (4905_AT1 and 516_AT1 and 515_AT3 and 10476_AT2 and 522_AT1 and 521_AT1 and 10632_AT1 and 9551_AT2) or (4905_AT1 and 516_AT1 and 9551_AT1 and 515_AT3 and 522_AT1 and 521_AT1 and 10632_AT1 and 10476_AT1) or (4905_AT1 and 516_AT1 and 515_AT3 and 10476_AT2 and 522_AT1 and 521_AT1 and 10632_AT1 and 9551_AT3) or (4905_AT1 and 515_AT3 and 516_AT2 and 521_AT1 and 10632_AT1 and 10476_AT1 and 522_AT5 and 9551_AT2) or (4905_AT1 and 515_AT2 and 521_AT1 and 518_AT1 and 10632_AT1 and 10476_AT1 and 9551_AT3 and 522_AT4) or (517_AT1 and 4905_AT1 and 9551_AT1 and 515_AT3 and 10476_AT2 and 522_AT1 and 521_AT1 and 10632_AT1) or (4905_AT1 and 522_AT2 and 10476_AT2 and 521_AT1 and 515_AT1 and 10632_AT1 and 517_AT2 and 9551_AT2) or (4905_AT1 and 516_AT1 and 10476_AT2 and 521_AT1 and 515_AT1 and 10632_AT1 and 9551_AT3 and 522_AT4) or (4905_AT1 and 515_AT3 and 521_AT1 and 10632_AT1 and 10476_AT1 and 517_AT2 and 9551_AT2 and 522_AT3) or (518_AT3 and 4905_AT1 and 9551_AT1 and 515_AT3 and 521_AT1 and 10632_AT1 and 10476_AT1 and 522_AT5) or (4905_AT1 and 10476_AT2 and 521_AT1 and 515_AT1 and 10632_AT1 and 9551_AT3 and 518_AT2 and 522_AT3) or (517_AT1 and 4905_AT1 and 521_AT1 and 515_AT1 and 10632_AT1 and 10476_AT1 and 522_AT4 and 9551_AT2) or (517_AT1 and 4905_AT1 and 515_AT3 and 10476_AT2 and 521_AT1 and 10632_AT1 and 9551_AT3 and 522_AT3) or (4905_AT1 and 9551_AT1 and 515_AT2 and 10476_AT2 and 522_AT1 and 521_AT1 and 10632_AT1 and 518_AT2) or (4905_AT1 and 515_AT3 and 521_AT1 and 10632_AT1 and 10476_AT1 and 9551_AT3 and 518_AT2 and 522_AT3) or (517_AT1 and 4905_AT1 and 515_AT2 and 10476_AT2 and 521_AT1 and 10632_AT1 and 9551_AT3 and 522_AT5) or (4905_AT1 and 522_AT2 and 10476_AT2 and 521_AT1 and 518_AT1 and 515_AT1 and 10632_AT1 and 9551_AT2) or (517_AT1 and 4905_AT1 and 9551_AT1 and 522_AT2 and 10476_AT2 and 521_AT1 and 515_AT1 and 10632_AT1) or (4905_AT1 and 515_AT2 and 10476_AT2 and 521_AT1 and 10632_AT1 and 517_AT2 and 522_AT5 and 9551_AT2) or (4905_AT1 and 516_AT1 and 10476_AT2 and 521_AT1 and 515_AT1 and 10632_AT1 and 522_AT5 and 9551_AT2) or (517_AT1 and 4905_AT1 and 10476_AT2 and 521_AT1 and 515_AT1 and 10632_AT1 and 9551_AT3 and 522_AT4) or (4905_AT1 and 515_AT2 and 10476_AT2 and 522_AT1 and 521_AT1 and 10632_AT1 and 518_AT2 and 9551_AT2) or (4905_AT1 and 9551_AT1 and 515_AT3 and 522_AT2 and 10476_AT2 and 521_AT1 and 10632_AT1 and 517_AT2) or (4905_AT1 and 9551_AT1 and 10476_AT2 and 522_AT1 and 521_AT1 and 515_AT1 and 10632_AT1 and 517_AT2) or (4905_AT1 and 10476_AT2 and 522_AT1 and 516_AT2 and 521_AT1 and 515_AT1 and 10632_AT1 and 9551_AT2) or (518_AT3 and 4905_AT1 and 9551_AT1 and 515_AT2 and 521_AT1 and 10632_AT1 and 10476_AT1 and 522_AT3) or (4905_AT1 and 516_AT1 and 522_AT1 and 521_AT1 and 515_AT1 and 10632_AT1 and 10476_AT1 and 9551_AT2) or (4905_AT1 and 516_AT1 and 9551_AT1 and 10476_AT2 and 521_AT1 and 515_AT1 and 10632_AT1 and 522_AT3) or (4905_AT1 and 522_AT2 and 515_AT2 and 521_AT1 and 10632_AT1 and 10476_AT1 and 517_AT2 and 9551_AT2) or (4905_AT1 and 9551_AT1 and 515_AT2 and 10476_AT2 and 522_AT1 and 521_AT1 and 518_AT1 and 10632_AT1) or (517_AT1 and 4905_AT1 and 9551_AT1 and 515_AT3 and 521_AT1 and 10632_AT1 and 10476_AT1 and 522_AT4) or (4905_AT1 and 9551_AT1 and 515_AT2 and 10476_AT2 and 521_AT1 and 518_AT1 and 10632_AT1 and 522_AT3) or (517_AT1 and 4905_AT1 and 515_AT3 and 10476_AT2 and 521_AT1 and 10632_AT1 and 9551_AT3 and 522_AT5) or (518_AT3 and 4905_AT1 and 9551_AT1 and 515_AT3 and 10476_AT2 and 521_AT1 and 10632_AT1 and 522_AT4) or (4905_AT1 and 10476_AT2 and 522_AT1 and 521_AT1 and 518_AT1 and 515_AT1 and 10632_AT1 and 9551_AT2) or (4905_AT1 and 515_AT3 and 522_AT2 and 10476_AT2 and 521_AT1 and 518_AT1 and 10632_AT1 and 9551_AT3) or (4905_AT1 and 9551_AT1 and 515_AT3 and 516_AT2 and 521_AT1 and 10632_AT1 and 10476_AT1 and 522_AT4) or (4905_AT1 and 9551_AT1 and 515_AT3 and 10476_AT2 and 516_AT2 and 521_AT1 and 10632_AT1 and 522_AT3) or (4905_AT1 and 9551_AT1 and 515_AT2 and 10476_AT2 and 521_AT1 and 10632_AT1 and 522_AT5 and 518_AT2) or (4905_AT1 and 522_AT2 and 521_AT1 and 515_AT1 and 10632_AT1 and 10476_AT1 and 517_AT2 and 9551_AT2) or (4905_AT1 and 516_AT1 and 515_AT2 and 10476_AT2 and 521_AT1 and 10632_AT1 and 9551_AT3 and 522_AT4) or (517_AT1 and 4905_AT1 and 521_AT1 and 515_AT1 and 10632_AT1 and 10476_AT1 and 522_AT5 and 9551_AT2) or (4905_AT1 and 515_AT2 and 10476_AT2 and 522_AT1 and 521_AT1 and 10632_AT1 and 517_AT2 and 9551_AT3) or (4905_AT1 and 9551_AT1 and 522_AT2 and 515_AT2 and 521_AT1 and 10632_AT1 and 10476_AT1 and 517_AT2) or (518_AT3 and 4905_AT1 and 10476_AT2 and 521_AT1 and 515_AT1 and 10632_AT1 and 9551_AT3 and 522_AT4) or (517_AT1 and 4905_AT1 and 9551_AT1 and 522_AT2 and 515_AT2 and 521_AT1 and 10632_AT1 and 10476_AT1) or (4905_AT1 and 515_AT3 and 10476_AT2 and 521_AT1 and 10632_AT1 and 9551_AT3 and 518_AT2 and 522_AT3) or (517_AT1 and 4905_AT1 and 515_AT2 and 10476_AT2 and 522_AT1 and 521_AT1 and 10632_AT1 and 9551_AT3) or (4905_AT1 and 9551_AT1 and 522_AT1 and 521_AT1 and 515_AT1 and 10632_AT1 and 10476_AT1 and 518_AT2) or (4905_AT1 and 515_AT2 and 10476_AT2 and 521_AT1 and 10632_AT1 and 522_AT4 and 518_AT2 and 9551_AT2) or (4905_AT1 and 9551_AT1 and 515_AT3 and 521_AT1 and 518_AT1 and 10632_AT1 and 10476_AT1 and 522_AT3) or (4905_AT1 and 9551_AT1 and 515_AT3 and 522_AT2 and 521_AT1 and 518_AT1 and 10632_AT1 and 10476_AT1) or (518_AT3 and 4905_AT1 and 515_AT3 and 10476_AT2 and 521_AT1 and 10632_AT1 and 522_AT5 and 9551_AT2) or (518_AT3 and 4905_AT1 and 515_AT2 and 521_AT1 and 10632_AT1 and 10476_AT1 and 9551_AT3 and 522_AT5) or (4905_AT1 and 515_AT2 and 10476_AT2 and 516_AT2 and 521_AT1 and 10632_AT1 and 9551_AT2 and 522_AT3) or (4905_AT1 and 521_AT1 and 515_AT1 and 10632_AT1 and 10476_AT1 and 522_AT4 and 518_AT2 and 9551_AT2) or (4905_AT1 and 10476_AT2 and 522_AT1 and 521_AT1 and 518_AT1 and 515_AT1 and 10632_AT1 and 9551_AT3) or (4905_AT1 and 9551_AT1 and 515_AT2 and 521_AT1 and 10632_AT1 and 10476_AT1 and 522_AT4 and 518_AT2) or (4905_AT1 and 522_AT1 and 521_AT1 and 518_AT1 and 515_AT1 and 10632_AT1 and 10476_AT1 and 9551_AT2) or (4905_AT1 and 515_AT2 and 10476_AT2 and 521_AT1 and 518_AT1 and 10632_AT1 and 9551_AT3 and 522_AT3) or (517_AT1 and 4905_AT1 and 515_AT3 and 522_AT2 and 521_AT1 and 10632_AT1 and 10476_AT1 and 9551_AT3) or (4905_AT1 and 522_AT2 and 515_AT2 and 10476_AT2 and 516_AT2 and 521_AT1 and 10632_AT1 and 9551_AT2) or (518_AT3 and 4905_AT1 and 10476_AT2 and 522_AT1 and 521_AT1 and 515_AT1 and 10632_AT1 and 9551_AT3) or (517_AT1 and 4905_AT1 and 522_AT1 and 521_AT1 and 515_AT1 and 10632_AT1 and 10476_AT1 and 9551_AT3) or (4905_AT1 and 515_AT3 and 521_AT1 and 10632_AT1 and 10476_AT1 and 518_AT2 and 9551_AT2 and 522_AT3) or (4905_AT1 and 9551_AT1 and 515_AT3 and 522_AT1 and 521_AT1 and 10632_AT1 and 10476_AT1 and 518_AT2) or (4905_AT1 and 515_AT3 and 10476_AT2 and 522_AT1 and 521_AT1 and 10632_AT1 and 517_AT2 and 9551_AT2) or (4905_AT1 and 515_AT3 and 521_AT1 and 10632_AT1 and 10476_AT1 and 517_AT2 and 9551_AT3 and 522_AT4) or (518_AT3 and 4905_AT1 and 521_AT1 and 515_AT1 and 10632_AT1 and 10476_AT1 and 9551_AT2 and 522_AT3) or (4905_AT1 and 9551_AT1 and 10476_AT2 and 521_AT1 and 515_AT1 and 10632_AT1 and 517_AT2 and 522_AT3) or (4905_AT1 and 515_AT2 and 10476_AT2 and 522_AT1 and 516_AT2 and 521_AT1 and 10632_AT1 and 9551_AT3) or (517_AT1 and 4905_AT1 and 9551_AT1 and 515_AT3 and 10476_AT2 and 521_AT1 and 10632_AT1 and 522_AT5) or (518_AT3 and 4905_AT1 and 515_AT3 and 522_AT2 and 521_AT1 and 10632_AT1 and 10476_AT1 and 9551_AT3) or (518_AT3 and 4905_AT1 and 9551_AT1 and 522_AT2 and 521_AT1 and 515_AT1 and 10632_AT1 and 10476_AT1) or (4905_AT1 and 515_AT2 and 516_AT2 and 521_AT1 and 10632_AT1 and 10476_AT1 and 9551_AT2 and 522_AT3) or (4905_AT1 and 515_AT2 and 521_AT1 and 10632_AT1 and 10476_AT1 and 517_AT2 and 9551_AT3 and 522_AT5) or (4905_AT1 and 516_AT1 and 515_AT3 and 522_AT1 and 521_AT1 and 10632_AT1 and 10476_AT1 and 9551_AT3) or (518_AT3 and 4905_AT1 and 9551_AT1 and 515_AT2 and 521_AT1 and 10632_AT1 and 10476_AT1 and 522_AT5) or (4905_AT1 and 516_AT1 and 9551_AT1 and 515_AT3 and 522_AT2 and 521_AT1 and 10632_AT1 and 10476_AT1) or (4905_AT1 and 9551_AT1 and 515_AT2 and 516_AT2 and 521_AT1 and 10632_AT1 and 10476_AT1 and 522_AT5) or (4905_AT1 and 521_AT1 and 518_AT1 and 515_AT1 and 10632_AT1 and 10476_AT1 and 522_AT4 and 9551_AT2) or (517_AT1 and 4905_AT1 and 515_AT2 and 10476_AT2 and 522_AT1 and 521_AT1 and 10632_AT1 and 9551_AT2) or (4905_AT1 and 516_AT1 and 515_AT2 and 521_AT1 and 10632_AT1 and 10476_AT1 and 522_AT4 and 9551_AT2) or (4905_AT1 and 9551_AT1 and 515_AT3 and 10476_AT2 and 521_AT1 and 518_AT1 and 10632_AT1 and 522_AT3) or (4905_AT1 and 515_AT3 and 10476_AT2 and 521_AT1 and 518_AT1 and 10632_AT1 and 522_AT5 and 9551_AT2) or (4905_AT1 and 516_AT1 and 515_AT3 and 10476_AT2 and 521_AT1 and 10632_AT1 and 522_AT5 and 9551_AT2) or (518_AT3 and 4905_AT1 and 515_AT3 and 522_AT1 and 521_AT1 and 10632_AT1 and 10476_AT1 and 9551_AT2) or (4905_AT1 and 516_AT2 and 521_AT1 and 515_AT1 and 10632_AT1 and 10476_AT1 and 522_AT4 and 9551_AT2) or (4905_AT1 and 516_AT1 and 515_AT3 and 10476_AT2 and 521_AT1 and 10632_AT1 and 9551_AT3 and 522_AT5) or (518_AT3 and 4905_AT1 and 9551_AT1 and 10476_AT2 and 522_AT1 and 521_AT1 and 515_AT1 and 10632_AT1) or (4905_AT1 and 515_AT3 and 522_AT2 and 521_AT1 and 10632_AT1 and 10476_AT1 and 518_AT2 and 9551_AT2) or (4905_AT1 and 522_AT1 and 516_AT2 and 521_AT1 and 515_AT1 and 10632_AT1 and 10476_AT1 and 9551_AT3) or (4905_AT1 and 515_AT2 and 521_AT1 and 518_AT1 and 10632_AT1 and 10476_AT1 and 9551_AT2 and 522_AT3) or (4905_AT1 and 521_AT1 and 515_AT1 and 10632_AT1 and 10476_AT1 and 517_AT2 and 9551_AT3 and 522_AT5) or (4905_AT1 and 515_AT2 and 10476_AT2 and 521_AT1 and 10632_AT1 and 517_AT2 and 9551_AT3 and 522_AT3) or (4905_AT1 and 9551_AT1 and 515_AT3 and 10476_AT2 and 522_AT1 and 521_AT1 and 10632_AT1 and 518_AT2) or (4905_AT1 and 515_AT3 and 522_AT1 and 521_AT1 and 10632_AT1 and 10476_AT1 and 517_AT2 and 9551_AT3) or (517_AT1 and 4905_AT1 and 9551_AT1 and 515_AT2 and 10476_AT2 and 522_AT1 and 521_AT1 and 10632_AT1) or (4905_AT1 and 9551_AT1 and 515_AT2 and 10476_AT2 and 516_AT2 and 521_AT1 and 10632_AT1 and 522_AT4) or (4905_AT1 and 9551_AT1 and 522_AT2 and 10476_AT2 and 521_AT1 and 515_AT1 and 10632_AT1 and 517_AT2) or (4905_AT1 and 516_AT1 and 10476_AT2 and 521_AT1 and 515_AT1 and 10632_AT1 and 522_AT4 and 9551_AT2) or (4905_AT1 and 516_AT1 and 521_AT1 and 515_AT1 and 10632_AT1 and 10476_AT1 and 522_AT5 and 9551_AT2) or (4905_AT1 and 516_AT2 and 521_AT1 and 515_AT1 and 10632_AT1 and 10476_AT1 and 522_AT5 and 9551_AT2) or (4905_AT1 and 516_AT2 and 521_AT1 and 515_AT1 and 10632_AT1 and 10476_AT1 and 9551_AT2 and 522_AT3) or (4905_AT1 and 516_AT1 and 522_AT2 and 521_AT1 and 515_AT1 and 10632_AT1 and 10476_AT1 and 9551_AT2) or (517_AT1 and 4905_AT1 and 10476_AT2 and 521_AT1 and 515_AT1 and 10632_AT1 and 522_AT4 and 9551_AT2) or (4905_AT1 and 9551_AT1 and 515_AT3 and 516_AT2 and 521_AT1 and 10632_AT1 and 10476_AT1 and 522_AT3) or (4905_AT1 and 10476_AT2 and 521_AT1 and 518_AT1 and 515_AT1 and 10632_AT1 and 9551_AT3 and 522_AT5) or (4905_AT1 and 9551_AT1 and 515_AT2 and 521_AT1 and 10632_AT1 and 10476_AT1 and 522_AT5 and 518_AT2) or (517_AT1 and 4905_AT1 and 515_AT3 and 522_AT1 and 521_AT1 and 10632_AT1 and 10476_AT1 and 9551_AT3) or (4905_AT1 and 515_AT3 and 521_AT1 and 10632_AT1 and 10476_AT1 and 9551_AT3 and 522_AT5 and 518_AT2) or (4905_AT1 and 522_AT2 and 521_AT1 and 515_AT1 and 10632_AT1 and 10476_AT1 and 518_AT2 and 9551_AT2) or (517_AT1 and 4905_AT1 and 9551_AT1 and 515_AT3 and 522_AT1 and 521_AT1 and 10632_AT1 and 10476_AT1) or (518_AT3 and 4905_AT1 and 9551_AT1 and 515_AT2 and 10476_AT2 and 522_AT1 and 521_AT1 and 10632_AT1) or (4905_AT1 and 515_AT3 and 521_AT1 and 518_AT1 and 10632_AT1 and 10476_AT1 and 522_AT5 and 9551_AT2) or (518_AT3 and 4905_AT1 and 515_AT3 and 10476_AT2 and 521_AT1 and 10632_AT1 and 9551_AT3 and 522_AT3) or (518_AT3 and 4905_AT1 and 9551_AT1 and 515_AT2 and 521_AT1 and 10632_AT1 and 10476_AT1 and 522_AT4) or (517_AT1 and 4905_AT1 and 10476_AT2 and 521_AT1 and 515_AT1 and 10632_AT1 and 9551_AT3 and 522_AT3) or (4905_AT1 and 515_AT2 and 10476_AT2 and 516_AT2 and 521_AT1 and 10632_AT1 and 522_AT5 and 9551_AT2) or (4905_AT1 and 9551_AT1 and 10476_AT2 and 521_AT1 and 518_AT1 and 515_AT1 and 10632_AT1 and 522_AT5) or (4905_AT1 and 521_AT1 and 515_AT1 and 10632_AT1 and 10476_AT1 and 517_AT2 and 9551_AT2 and 522_AT3) or (4905_AT1 and 522_AT2 and 515_AT2 and 10476_AT2 and 521_AT1 and 10632_AT1 and 518_AT2 and 9551_AT2) or (4905_AT1 and 515_AT3 and 522_AT2 and 521_AT1 and 10632_AT1 and 10476_AT1 and 517_AT2 and 9551_AT2) or (518_AT3 and 4905_AT1 and 9551_AT1 and 521_AT1 and 515_AT1 and 10632_AT1 and 10476_AT1 and 522_AT4) or (4905_AT1 and 516_AT1 and 515_AT2 and 10476_AT2 and 521_AT1 and 10632_AT1 and 9551_AT3 and 522_AT3) or (518_AT3 and 4905_AT1 and 522_AT1 and 521_AT1 and 515_AT1 and 10632_AT1 and 10476_AT1 and 9551_AT3) or (518_AT3 and 4905_AT1 and 9551_AT1 and 10476_AT2 and 521_AT1 and 515_AT1 and 10632_AT1 and 522_AT3) or (517_AT1 and 4905_AT1 and 515_AT2 and 521_AT1 and 10632_AT1 and 10476_AT1 and 9551_AT2 and 522_AT3) or (4905_AT1 and 9551_AT1 and 10476_AT2 and 521_AT1 and 518_AT1 and 515_AT1 and 10632_AT1 and 522_AT4) or (4905_AT1 and 9551_AT1 and 10476_AT2 and 516_AT2 and 521_AT1 and 515_AT1 and 10632_AT1 and 522_AT5) or (4905_AT1 and 9551_AT1 and 10476_AT2 and 516_AT2 and 521_AT1 and 515_AT1 and 10632_AT1 and 522_AT4) or (4905_AT1 and 515_AT2 and 10476_AT2 and 521_AT1 and 10632_AT1 and 9551_AT3 and 518_AT2 and 522_AT3) or (4905_AT1 and 9551_AT1 and 522_AT2 and 515_AT2 and 521_AT1 and 518_AT1 and 10632_AT1 and 10476_AT1) or (4905_AT1 and 515_AT2 and 521_AT1 and 518_AT1 and 10632_AT1 and 10476_AT1 and 9551_AT3 and 522_AT3) or (4905_AT1 and 515_AT3 and 521_AT1 and 518_AT1 and 10632_AT1 and 10476_AT1 and 9551_AT3 and 522_AT3) or (4905_AT1 and 515_AT3 and 10476_AT2 and 516_AT2 and 521_AT1 and 10632_AT1 and 9551_AT3 and 522_AT5) or (4905_AT1 and 516_AT1 and 515_AT2 and 521_AT1 and 10632_AT1 and 10476_AT1 and 522_AT5 and 9551_AT2) or (517_AT1 and 4905_AT1 and 9551_AT1 and 10476_AT2 and 521_AT1 and 515_AT1 and 10632_AT1 and 522_AT4) or (4905_AT1 and 515_AT2 and 10476_AT2 and 521_AT1 and 518_AT1 and 10632_AT1 and 9551_AT3 and 522_AT4) or (4905_AT1 and 522_AT2 and 515_AT2 and 516_AT2 and 521_AT1 and 10632_AT1 and 10476_AT1 and 9551_AT3) or (4905_AT1 and 515_AT3 and 10476_AT2 and 522_AT1 and 521_AT1 and 518_AT1 and 10632_AT1 and 9551_AT3) or (4905_AT1 and 10476_AT2 and 521_AT1 and 515_AT1 and 10632_AT1 and 517_AT2 and 9551_AT3 and 522_AT4) or (4905_AT1 and 9551_AT1 and 515_AT3 and 10476_AT2 and 521_AT1 and 10632_AT1 and 522_AT4 and 518_AT2) or (517_AT1 and 4905_AT1 and 9551_AT1 and 522_AT2 and 521_AT1 and 515_AT1 and 10632_AT1 and 10476_AT1) or (4905_AT1 and 522_AT2 and 521_AT1 and 515_AT1 and 10632_AT1 and 10476_AT1 and 517_AT2 and 9551_AT3) or (4905_AT1 and 515_AT3 and 10476_AT2 and 516_AT2 and 521_AT1 and 10632_AT1 and 9551_AT2 and 522_AT3) or (4905_AT1 and 9551_AT1 and 515_AT2 and 10476_AT2 and 522_AT1 and 521_AT1 and 10632_AT1 and 517_AT2) or (4905_AT1 and 515_AT2 and 521_AT1 and 10632_AT1 and 10476_AT1 and 9551_AT3 and 522_AT4 and 518_AT2) or (518_AT3 and 4905_AT1 and 10476_AT2 and 522_AT1 and 521_AT1 and 515_AT1 and 10632_AT1 and 9551_AT2) or (4905_AT1 and 9551_AT1 and 515_AT3 and 10476_AT2 and 522_AT1 and 521_AT1 and 518_AT1 and 10632_AT1) or (4905_AT1 and 9551_AT1 and 10476_AT2 and 521_AT1 and 515_AT1 and 10632_AT1 and 517_AT2 and 522_AT4) or (4905_AT1 and 516_AT1 and 10476_AT2 and 521_AT1 and 515_AT1 and 10632_AT1 and 9551_AT3 and 522_AT5) or (517_AT1 and 4905_AT1 and 515_AT2 and 522_AT1 and 521_AT1 and 10632_AT1 and 10476_AT1 and 9551_AT3) or (4905_AT1 and 515_AT3 and 521_AT1 and 10632_AT1 and 10476_AT1 and 522_AT4 and 518_AT2 and 9551_AT2) or (517_AT1 and 4905_AT1 and 515_AT3 and 521_AT1 and 10632_AT1 and 10476_AT1 and 522_AT5 and 9551_AT2) or (518_AT3 and 4905_AT1 and 515_AT2 and 10476_AT2 and 521_AT1 and 10632_AT1 and 9551_AT2 and 522_AT3) or (4905_AT1 and 516_AT1 and 515_AT3 and 521_AT1 and 10632_AT1 and 10476_AT1 and 9551_AT3 and 522_AT4) or (4905_AT1 and 516_AT1 and 515_AT2 and 521_AT1 and 10632_AT1 and 10476_AT1 and 9551_AT3 and 522_AT5) or (4905_AT1 and 516_AT1 and 515_AT3 and 10476_AT2 and 521_AT1 and 10632_AT1 and 9551_AT3 and 522_AT4) or (4905_AT1 and 515_AT3 and 521_AT1 and 10632_AT1 and 10476_AT1 and 517_AT2 and 522_AT5 and 9551_AT2) or (4905_AT1 and 515_AT3 and 522_AT2 and 10476_AT2 and 521_AT1 and 10632_AT1 and 517_AT2 and 9551_AT2) or (518_AT3 and 4905_AT1 and 9551_AT1 and 522_AT1 and 521_AT1 and 515_AT1 and 10632_AT1 and 10476_AT1) or (518_AT3 and 4905_AT1 and 515_AT3 and 521_AT1 and 10632_AT1 and 10476_AT1 and 9551_AT3 and 522_AT4) or (4905_AT1 and 522_AT2 and 515_AT2 and 521_AT1 and 518_AT1 and 10632_AT1 and 10476_AT1 and 9551_AT2) or (517_AT1 and 4905_AT1 and 522_AT2 and 515_AT2 and 10476_AT2 and 521_AT1 and 10632_AT1 and 9551_AT3) or (4905_AT1 and 9551_AT1 and 10476_AT2 and 516_AT2 and 521_AT1 and 515_AT1 and 10632_AT1 and 522_AT3) or (4905_AT1 and 516_AT1 and 9551_AT1 and 522_AT2 and 515_AT2 and 10476_AT2 and 521_AT1 and 10632_AT1) or (4905_AT1 and 522_AT2 and 515_AT2 and 10476_AT2 and 521_AT1 and 10632_AT1 and 517_AT2 and 9551_AT3) or (4905_AT1 and 516_AT1 and 9551_AT1 and 521_AT1 and 515_AT1 and 10632_AT1 and 10476_AT1 and 522_AT4) or (4905_AT1 and 522_AT2 and 515_AT2 and 516_AT2 and 521_AT1 and 10632_AT1 and 10476_AT1 and 9551_AT2) or (4905_AT1 and 516_AT1 and 9551_AT1 and 515_AT2 and 521_AT1 and 10632_AT1 and 10476_AT1 and 522_AT4) or (518_AT3 and 4905_AT1 and 521_AT1 and 515_AT1 and 10632_AT1 and 10476_AT1 and 522_AT4 and 9551_AT2) or (518_AT3 and 4905_AT1 and 515_AT3 and 521_AT1 and 10632_AT1 and 10476_AT1 and 9551_AT3 and 522_AT3) or (4905_AT1 and 522_AT1 and 521_AT1 and 515_AT1 and 10632_AT1 and 10476_AT1 and 518_AT2 and 9551_AT2) or (4905_AT1 and 515_AT3 and 10476_AT2 and 521_AT1 and 518_AT1 and 10632_AT1 and 9551_AT3 and 522_AT3) or (4905_AT1 and 9551_AT1 and 521_AT1 and 515_AT1 and 10632_AT1 and 10476_AT1 and 517_AT2 and 522_AT4) or (4905_AT1 and 516_AT1 and 9551_AT1 and 515_AT3 and 521_AT1 and 10632_AT1 and 10476_AT1 and 522_AT3) or (4905_AT1 and 516_AT1 and 515_AT2 and 10476_AT2 and 521_AT1 and 10632_AT1 and 9551_AT2 and 522_AT3) or (4905_AT1 and 521_AT1 and 518_AT1 and 515_AT1 and 10632_AT1 and 10476_AT1 and 9551_AT2 and 522_AT3) or (518_AT3 and 4905_AT1 and 521_AT1 and 515_AT1 and 10632_AT1 and 10476_AT1 and 9551_AT3 and 522_AT5) or (517_AT1 and 4905_AT1 and 9551_AT1 and 515_AT2 and 10476_AT2 and 521_AT1 and 10632_AT1 and 522_AT5) or (4905_AT1 and 10476_AT2 and 521_AT1 and 515_AT1 and 10632_AT1 and 517_AT2 and 522_AT5 and 9551_AT2) or (4905_AT1 and 9551_AT1 and 522_AT2 and 516_AT2 and 521_AT1 and 515_AT1 and 10632_AT1 and 10476_AT1) or (4905_AT1 and 516_AT1 and 10476_AT2 and 521_AT1 and 515_AT1 and 10632_AT1 and 9551_AT2 and 522_AT3) or (4905_AT1 and 9551_AT1 and 521_AT1 and 518_AT1 and 515_AT1 and 10632_AT1 and 10476_AT1 and 522_AT4) or (4905_AT1 and 515_AT2 and 521_AT1 and 10632_AT1 and 10476_AT1 and 517_AT2 and 522_AT4 and 9551_AT2) or (518_AT3 and 4905_AT1 and 515_AT3 and 522_AT2 and 10476_AT2 and 521_AT1 and 10632_AT1 and 9551_AT3) or (4905_AT1 and 516_AT1 and 521_AT1 and 515_AT1 and 10632_AT1 and 10476_AT1 and 9551_AT2 and 522_AT3) or (518_AT3 and 4905_AT1 and 515_AT2 and 10476_AT2 and 522_AT1 and 521_AT1 and 10632_AT1 and 9551_AT3) or (517_AT1 and 4905_AT1 and 10476_AT2 and 521_AT1 and 515_AT1 and 10632_AT1 and 522_AT5 and 9551_AT2) or (4905_AT1 and 9551_AT1 and 515_AT2 and 521_AT1 and 518_AT1 and 10632_AT1 and 10476_AT1 and 522_AT5) or (4905_AT1 and 9551_AT1 and 521_AT1 and 515_AT1 and 10632_AT1 and 10476_AT1 and 517_AT2 and 522_AT5) or (517_AT1 and 4905_AT1 and 521_AT1 and 515_AT1 and 10632_AT1 and 10476_AT1 and 9551_AT3 and 522_AT3) or (4905_AT1 and 515_AT2 and 516_AT2 and 521_AT1 and 10632_AT1 and 10476_AT1 and 9551_AT3 and 522_AT4) or (4905_AT1 and 515_AT2 and 10476_AT2 and 522_AT1 and 521_AT1 and 10632_AT1 and 9551_AT3 and 518_AT2) or (4905_AT1 and 515_AT3 and 521_AT1 and 518_AT1 and 10632_AT1 and 10476_AT1 and 522_AT4 and 9551_AT2) or (517_AT1 and 4905_AT1 and 522_AT2 and 10476_AT2 and 521_AT1 and 515_AT1 and 10632_AT1 and 9551_AT3) or (4905_AT1 and 515_AT3 and 10476_AT2 and 521_AT1 and 518_AT1 and 10632_AT1 and 522_AT4 and 9551_AT2) or (517_AT1 and 4905_AT1 and 515_AT3 and 521_AT1 and 10632_AT1 and 10476_AT1 and 9551_AT3 and 522_AT4) or (517_AT1 and 4905_AT1 and 9551_AT1 and 515_AT3 and 522_AT2 and 521_AT1 and 10632_AT1 and 10476_AT1) or (4905_AT1 and 522_AT2 and 516_AT2 and 521_AT1 and 515_AT1 and 10632_AT1 and 10476_AT1 and 9551_AT2) or (4905_AT1 and 516_AT1 and 521_AT1 and 515_AT1 and 10632_AT1 and 10476_AT1 and 9551_AT3 and 522_AT5) or (4905_AT1 and 516_AT1 and 9551_AT1 and 515_AT3 and 10476_AT2 and 521_AT1 and 10632_AT1 and 522_AT4) or (4905_AT1 and 515_AT3 and 10476_AT2 and 521_AT1 and 10632_AT1 and 522_AT4 and 518_AT2 and 9551_AT2) or (4905_AT1 and 516_AT1 and 515_AT2 and 522_AT1 and 521_AT1 and 10632_AT1 and 10476_AT1 and 9551_AT3) or (4905_AT1 and 10476_AT2 and 521_AT1 and 515_AT1 and 10632_AT1 and 517_AT2 and 522_AT4 and 9551_AT2) or (518_AT3 and 4905_AT1 and 522_AT2 and 515_AT2 and 521_AT1 and 10632_AT1 and 10476_AT1 and 9551_AT2) or (4905_AT1 and 516_AT1 and 515_AT3 and 10476_AT2 and 521_AT1 and 10632_AT1 and 9551_AT3 and 522_AT3) or (4905_AT1 and 515_AT2 and 10476_AT2 and 522_AT1 and 521_AT1 and 518_AT1 and 10632_AT1 and 9551_AT3) or (4905_AT1 and 522_AT2 and 515_AT2 and 10476_AT2 and 516_AT2 and 521_AT1 and 10632_AT1 and 9551_AT3) or (4905_AT1 and 9551_AT1 and 515_AT3 and 522_AT2 and 521_AT1 and 10632_AT1 and 10476_AT1 and 517_AT2) or (4905_AT1 and 522_AT2 and 515_AT2 and 521_AT1 and 10632_AT1 and 10476_AT1 and 9551_AT3 and 518_AT2) or (4905_AT1 and 9551_AT1 and 515_AT3 and 522_AT2 and 521_AT1 and 10632_AT1 and 10476_AT1 and 518_AT2) or (4905_AT1 and 10476_AT2 and 522_AT1 and 521_AT1 and 515_AT1 and 10632_AT1 and 9551_AT3 and 518_AT2) or (4905_AT1 and 9551_AT1 and 10476_AT2 and 521_AT1 and 515_AT1 and 10632_AT1 and 517_AT2 and 522_AT5) or (4905_AT1 and 9551_AT1 and 522_AT2 and 515_AT2 and 10476_AT2 and 521_AT1 and 10632_AT1 and 518_AT2) or (4905_AT1 and 515_AT3 and 10476_AT2 and 521_AT1 and 10632_AT1 and 517_AT2 and 522_AT5 and 9551_AT2) or (517_AT1 and 4905_AT1 and 9551_AT1 and 515_AT3 and 10476_AT2 and 521_AT1 and 10632_AT1 and 522_AT3) or (518_AT3 and 4905_AT1 and 515_AT3 and 522_AT2 and 10476_AT2 and 521_AT1 and 10632_AT1 and 9551_AT2) or (4905_AT1 and 515_AT2 and 10476_AT2 and 516_AT2 and 521_AT1 and 10632_AT1 and 9551_AT3 and 522_AT3) or (4905_AT1 and 515_AT3 and 522_AT1 and 516_AT2 and 521_AT1 and 10632_AT1 and 10476_AT1 and 9551_AT2) or (4905_AT1 and 515_AT3 and 10476_AT2 and 521_AT1 and 10632_AT1 and 517_AT2 and 9551_AT3 and 522_AT5) or (4905_AT1 and 9551_AT1 and 515_AT3 and 10476_AT2 and 516_AT2 and 521_AT1 and 10632_AT1 and 522_AT5) or (4905_AT1 and 9551_AT1 and 522_AT2 and 521_AT1 and 515_AT1 and 10632_AT1 and 10476_AT1 and 518_AT2) or (4905_AT1 and 10476_AT2 and 521_AT1 and 515_AT1 and 10632_AT1 and 517_AT2 and 9551_AT3 and 522_AT3) or (4905_AT1 and 515_AT2 and 516_AT2 and 521_AT1 and 10632_AT1 and 10476_AT1 and 522_AT5 and 9551_AT2) or (4905_AT1 and 516_AT1 and 9551_AT1 and 515_AT3 and 10476_AT2 and 521_AT1 and 10632_AT1 and 522_AT3) or (4905_AT1 and 9551_AT1 and 515_AT3 and 10476_AT2 and 521_AT1 and 10632_AT1 and 522_AT5 and 518_AT2) or (4905_AT1 and 515_AT3 and 10476_AT2 and 516_AT2 and 521_AT1 and 10632_AT1 and 9551_AT3 and 522_AT4) or (4905_AT1 and 516_AT1 and 9551_AT1 and 522_AT2 and 10476_AT2 and 521_AT1 and 515_AT1 and 10632_AT1) or (4905_AT1 and 515_AT3 and 521_AT1 and 10632_AT1 and 10476_AT1 and 517_AT2 and 522_AT4 and 9551_AT2) or (4905_AT1 and 515_AT3 and 10476_AT2 and 522_AT1 and 521_AT1 and 10632_AT1 and 9551_AT3 and 518_AT2) or (517_AT1 and 4905_AT1 and 522_AT2 and 10476_AT2 and 521_AT1 and 515_AT1 and 10632_AT1 and 9551_AT2) or (4905_AT1 and 516_AT1 and 515_AT2 and 10476_AT2 and 522_AT1 and 521_AT1 and 10632_AT1 and 9551_AT3) or (4905_AT1 and 515_AT3 and 10476_AT2 and 521_AT1 and 518_AT1 and 10632_AT1 and 9551_AT3 and 522_AT5) or (4905_AT1 and 515_AT3 and 10476_AT2 and 516_AT2 and 521_AT1 and 10632_AT1 and 522_AT4 and 9551_AT2) or (4905_AT1 and 9551_AT1 and 522_AT1 and 521_AT1 and 518_AT1 and 515_AT1 and 10632_AT1 and 10476_AT1) or (4905_AT1 and 521_AT1 and 515_AT1 and 10632_AT1 and 10476_AT1 and 517_AT2 and 522_AT4 and 9551_AT2) or (4905_AT1 and 516_AT1 and 9551_AT1 and 522_AT2 and 521_AT1 and 515_AT1 and 10632_AT1 and 10476_AT1) or (4905_AT1 and 515_AT3 and 10476_AT2 and 521_AT1 and 10632_AT1 and 517_AT2 and 9551_AT2 and 522_AT3) or (4905_AT1 and 9551_AT1 and 522_AT2 and 10476_AT2 and 521_AT1 and 518_AT1 and 515_AT1 and 10632_AT1) or (518_AT3 and 4905_AT1 and 522_AT2 and 515_AT2 and 10476_AT2 and 521_AT1 and 10632_AT1 and 9551_AT2) or (4905_AT1 and 515_AT3 and 10476_AT2 and 521_AT1 and 10632_AT1 and 522_AT5 and 518_AT2 and 9551_AT2) or (518_AT3 and 4905_AT1 and 10476_AT2 and 521_AT1 and 515_AT1 and 10632_AT1 and 522_AT4 and 9551_AT2) or (4905_AT1 and 516_AT1 and 9551_AT1 and 515_AT2 and 522_AT1 and 521_AT1 and 10632_AT1 and 10476_AT1) or (517_AT1 and 4905_AT1 and 515_AT3 and 521_AT1 and 10632_AT1 and 10476_AT1 and 522_AT4 and 9551_AT2) or (517_AT1 and 4905_AT1 and 9551_AT1 and 521_AT1 and 515_AT1 and 10632_AT1 and 10476_AT1 and 522_AT3) or (517_AT1 and 4905_AT1 and 515_AT3 and 10476_AT2 and 521_AT1 and 10632_AT1 and 522_AT4 and 9551_AT2) or (4905_AT1 and 9551_AT1 and 522_AT2 and 10476_AT2 and 516_AT2 and 521_AT1 and 515_AT1 and 10632_AT1) or (4905_AT1 and 521_AT1 and 515_AT1 and 10632_AT1 and 10476_AT1 and 9551_AT3 and 522_AT5 and 518_AT2) or (517_AT1 and 4905_AT1 and 9551_AT1 and 515_AT2 and 521_AT1 and 10632_AT1 and 10476_AT1 and 522_AT3) or (517_AT1 and 4905_AT1 and 515_AT2 and 521_AT1 and 10632_AT1 and 10476_AT1 and 522_AT5 and 9551_AT2) or (518_AT3 and 4905_AT1 and 515_AT3 and 521_AT1 and 10632_AT1 and 10476_AT1 and 9551_AT2 and 522_AT3) or (518_AT3 and 4905_AT1 and 9551_AT1 and 515_AT2 and 10476_AT2 and 521_AT1 and 10632_AT1 and 522_AT3) or (4905_AT1 and 515_AT2 and 10476_AT2 and 521_AT1 and 518_AT1 and 10632_AT1 and 522_AT4 and 9551_AT2) or (4905_AT1 and 522_AT2 and 10476_AT2 and 521_AT1 and 515_AT1 and 10632_AT1 and 518_AT2 and 9551_AT2) or (517_AT1 and 4905_AT1 and 10476_AT2 and 522_AT1 and 521_AT1 and 515_AT1 and 10632_AT1 and 9551_AT3) or (4905_AT1 and 515_AT2 and 522_AT1 and 521_AT1 and 10632_AT1 and 10476_AT1 and 9551_AT3 and 518_AT2) or (4905_AT1 and 9551_AT1 and 515_AT3 and 522_AT2 and 10476_AT2 and 521_AT1 and 10632_AT1 and 518_AT2) or (4905_AT1 and 10476_AT2 and 521_AT1 and 515_AT1 and 10632_AT1 and 522_AT4 and 518_AT2 and 9551_AT2) or (4905_AT1 and 9551_AT1 and 515_AT2 and 516_AT2 and 521_AT1 and 10632_AT1 and 10476_AT1 and 522_AT3) or (517_AT1 and 4905_AT1 and 9551_AT1 and 515_AT2 and 10476_AT2 and 521_AT1 and 10632_AT1 and 522_AT4) or (4905_AT1 and 515_AT3 and 521_AT1 and 518_AT1 and 10632_AT1 and 10476_AT1 and 9551_AT2 and 522_AT3) or (4905_AT1 and 9551_AT1 and 515_AT3 and 10476_AT2 and 521_AT1 and 10632_AT1 and 517_AT2 and 522_AT3) or (4905_AT1 and 515_AT2 and 10476_AT2 and 521_AT1 and 10632_AT1 and 518_AT2 and 9551_AT2 and 522_AT3) or (4905_AT1 and 9551_AT1 and 515_AT2 and 522_AT1 and 521_AT1 and 10632_AT1 and 10476_AT1 and 517_AT2) or (4905_AT1 and 522_AT1 and 516_AT2 and 521_AT1 and 515_AT1 and 10632_AT1 and 10476_AT1 and 9551_AT2) or (4905_AT1 and 516_AT1 and 522_AT2 and 515_AT2
(continued) and 521_AT1 and 10632_AT1 and 10476_AT1 and 9551_AT3) or (4905_AT1 and 9551_AT1 and 10476_AT2 and 522_AT1 and 521_AT1 and 518_AT1 and 515_AT1 and 10632_AT1) or (4905_AT1 and 516_AT1 and 9551_AT1 and 515_AT3 and 521_AT1 and 10632_AT1 and 10476_AT1 and 522_AT4) or (4905_AT1 and 9551_AT1 and 515_AT3 and 522_AT1 and 521_AT1 and 518_AT1 and 10632_AT1 and 10476_AT1) or (4905_AT1 and 10476_AT2 and 522_AT1 and 521_AT1 and 515_AT1 and 10632_AT1 and 517_AT2 and 9551_AT2) or (517_AT1 and 4905_AT1 and 9551_AT1 and 10476_AT2 and 521_AT1 and 515_AT1 and 10632_AT1 and 522_AT3) or (4905_AT1 and 516_AT1 and 9551_AT1 and 515_AT3 and 10476_AT2 and 521_AT1 and 10632_AT1 and 522_AT5) or (518_AT3 and 4905_AT1 and 515_AT2 and 10476_AT2 and 521_AT1 and 10632_AT1 and 522_AT4 and 9551_AT2) or (4905_AT1 and 515_AT3 and 521_AT1 and 518_AT1 and 10632_AT1 and 10476_AT1 and 9551_AT3 and 522_AT5) or (4905_AT1 and 9551_AT1 and 516_AT2 and 521_AT1 and 515_AT1 and 10632_AT1 and 10476_AT1 and 522_AT3) or (517_AT1 and 4905_AT1 and 9551_AT1 and 515_AT2 and 521_AT1 and 10632_AT1 and 10476_AT1 and 522_AT4) or (4905_AT1 and 9551_AT1 and 521_AT1 and 518_AT1 and 515_AT1 and 10632_AT1 and 10476_AT1 and 522_AT3) or (517_AT1 and 4905_AT1 and 515_AT3 and 10476_AT2 and 521_AT1 and 10632_AT1 and 9551_AT3 and 522_AT4) or (518_AT3 and 4905_AT1 and 515_AT3 and 10476_AT2 and 521_AT1 and 10632_AT1 and 9551_AT3 and 522_AT5) or (518_AT3 and 4905_AT1 and 9551_AT1 and 10476_AT2 and 521_AT1 and 515_AT1 and 10632_AT1 and 522_AT4) or (4905_AT1 and 516_AT1 and 522_AT2 and 515_AT2 and 10476_AT2 and 521_AT1 and 10632_AT1 and 9551_AT3) or (4905_AT1 and 516_AT1 and 9551_AT1 and 10476_AT2 and 522_AT1 and 521_AT1 and 515_AT1 and 10632_AT1) or (4905_AT1 and 9551_AT1 and 522_AT2 and 515_AT2 and 10476_AT2 and 521_AT1 and 518_AT1 and 10632_AT1) or (4905_AT1 and 516_AT1 and 515_AT2 and 522_AT1 and 521_AT1 and 10632_AT1 and 10476_AT1 and 9551_AT2) or (4905_AT1 and 522_AT2 and 515_AT2 and 10476_AT2 and 521_AT1 and 518_AT1 and 10632_AT1 and 9551_AT3) or (4905_AT1 and 515_AT2 and 521_AT1 and 10632_AT1 and 10476_AT1 and 517_AT2 and 522_AT5 and 9551_AT2) or (4905_AT1 and 515_AT2 and 521_AT1 and 518_AT1 and 10632_AT1 and 10476_AT1 and 9551_AT3 and 522_AT5) or (518_AT3 and 4905_AT1 and 9551_AT1 and 515_AT3 and 10476_AT2 and 522_AT1 and 521_AT1 and 10632_AT1) or (4905_AT1 and 9551_AT1 and 515_AT3 and 522_AT2 and 10476_AT2 and 521_AT1 and 518_AT1 and 10632_AT1) or (4905_AT1 and 9551_AT1 and 515_AT2 and 522_AT1 and 521_AT1 and 10632_AT1 and 10476_AT1 and 518_AT2) or (518_AT3 and 4905_AT1 and 522_AT2 and 521_AT1 and 515_AT1 and 10632_AT1 and 10476_AT1 and 9551_AT2) or (4905_AT1 and 515_AT3 and 522_AT2 and 516_AT2 and 521_AT1 and 10632_AT1 and 10476_AT1 and 9551_AT2) or (4905_AT1 and 9551_AT1 and 515_AT2 and 10476_AT2 and 521_AT1 and 10632_AT1 and 522_AT4 and 518_AT2) or (4905_AT1 and 516_AT1 and 515_AT3 and 522_AT2 and 521_AT1 and 10632_AT1 and 10476_AT1 and 9551_AT3) or (4905_AT1 and 515_AT2 and 10476_AT2 and 522_AT1 and 521_AT1 and 10632_AT1 and 517_AT2 and 9551_AT2) or (4905_AT1 and 10476_AT2 and 522_AT1 and 516_AT2 and 521_AT1 and 515_AT1 and 10632_AT1 and 9551_AT3) or (4905_AT1 and 10476_AT2 and 521_AT1 and 515_AT1 and 10632_AT1 and 517_AT2 and 9551_AT3 and 522_AT5) or (517_AT1 and 4905_AT1 and 515_AT3 and 10476_AT2 and 521_AT1 and 10632_AT1 and 9551_AT2 and 522_AT3) or (518_AT3 and 4905_AT1 and 9551_AT1 and 521_AT1 and 515_AT1 and 10632_AT1 and 10476_AT1 and 522_AT3) or (4905_AT1 and 516_AT1 and 515_AT3 and 522_AT2 and 10476_AT2 and 521_AT1 and 10632_AT1 and 9551_AT3) or (4905_AT1 and 516_AT1 and 9551_AT1 and 515_AT3 and 521_AT1 and 10632_AT1 and 10476_AT1 and 522_AT5) or (4905_AT1 and 515_AT2 and 522_AT1 and 521_AT1 and 10632_AT1 and 10476_AT1 and 518_AT2 and 9551_AT2) or (4905_AT1 and 515_AT3 and 10476_AT2 and 521_AT1 and 10632_AT1 and 517_AT2 and 522_AT4 and 9551_AT2) or (4905_AT1 and 521_AT1 and 515_AT1 and 10632_AT1 and 10476_AT1 and 517_AT2 and 9551_AT3 and 522_AT4) or (4905_AT1 and 9551_AT1 and 515_AT2 and 10476_AT2 and 521_AT1 and 518_AT1 and 10632_AT1 and 522_AT5) or (4905_AT1 and 9551_AT1 and 10476_AT2 and 521_AT1 and 518_AT1 and 515_AT1 and 10632_AT1 and 522_AT3) or (4905_AT1 and 9551_AT1 and 522_AT2 and 10476_AT2 and 521_AT1 and 515_AT1 and 10632_AT1 and 518_AT2) or (4905_AT1 and 515_AT3 and 522_AT2 and 521_AT1 and 10632_AT1 and 10476_AT1 and 517_AT2 and 9551_AT3) or (518_AT3 and 4905_AT1 and 10476_AT2 and 521_AT1 and 515_AT1 and 10632_AT1 and 9551_AT3 and 522_AT3) or (517_AT1 and 4905_AT1 and 515_AT2 and 521_AT1 and 10632_AT1 and 10476_AT1 and 9551_AT3 and 522_AT3) or (4905_AT1 and 515_AT3 and 10476_AT2 and 521_AT1 and 518_AT1 and 10632_AT1 and 9551_AT3 and 522_AT4) or (4905_AT1 and 9551_AT1 and 515_AT2 and 521_AT1 and 10632_AT1 and 10476_AT1 and 517_AT2 and 522_AT4) or (518_AT3 and 4905_AT1 and 515_AT2 and 522_AT1 and 521_AT1 and 10632_AT1 and 10476_AT1 and 9551_AT2) or (518_AT3 and 4905_AT1 and 521_AT1 and 515_AT1 and 10632_AT1 and 10476_AT1 and 522_AT5 and 9551_AT2) or (4905_AT1 and 515_AT2 and 516_AT2 and 521_AT1 and 10632_AT1 and 10476_AT1 and 522_AT4 and 9551_AT2) or (4905_AT1 and 515_AT3 and 10476_AT2 and 522_AT1 and 516_AT2 and 521_AT1 and 10632_AT1 and 9551_AT2) or (517_AT1 and 4905_AT1 and 10476_AT2 and 521_AT1 and 515_AT1 and 10632_AT1 and 9551_AT2 and 522_AT3) or (517_AT1 and 4905_AT1 and 9551_AT1 and 515_AT3 and 10476_AT2 and 521_AT1 and 10632_AT1 and 522_AT4) or (4905_AT1 and 515_AT3 and 516_AT2 and 521_AT1 and 10632_AT1 and 10476_AT1 and 9551_AT3 and 522_AT3) or (4905_AT1 and 516_AT1 and 9551_AT1 and 515_AT3 and 522_AT2 and 10476_AT2 and 521_AT1 and 10632_AT1) or (518_AT3 and 4905_AT1 and 522_AT2 and 515_AT2 and 521_AT1 and 10632_AT1 and 10476_AT1 and 9551_AT3) or (4905_AT1 and 515_AT2 and 10476_AT2 and 521_AT1 and 10632_AT1 and 517_AT2 and 9551_AT3 and 522_AT4) or (518_AT3 and 4905_AT1 and 515_AT3 and 522_AT2 and 521_AT1 and 10632_AT1 and 10476_AT1 and 9551_AT2) or (4905_AT1 and 9551_AT1 and 521_AT1 and 518_AT1 and 515_AT1 and 10632_AT1 and 10476_AT1 and 522_AT5) or (4905_AT1 and 515_AT3 and 522_AT2 and 10476_AT2 and 516_AT2 and 521_AT1 and 10632_AT1 and 9551_AT2) or (4905_AT1 and 516_AT1 and 521_AT1 and 515_AT1 and 10632_AT1 and 10476_AT1 and 9551_AT3 and 522_AT4) or (4905_AT1 and 9551_AT1 and 515_AT3 and 516_AT2 and 521_AT1 and 10632_AT1 and 10476_AT1 and 522_AT5) or (4905_AT1 and 9551_AT1 and 515_AT2 and 10476_AT2 and 516_AT2 and 521_AT1 and 10632_AT1 and 522_AT5) or (517_AT1 and 4905_AT1 and 515_AT3 and 521_AT1 and 10632_AT1 and 10476_AT1 and 9551_AT3 and 522_AT3)).